Cardiolipin Biosynthesis CL(11:0/a-17:0/i-18:0/23:0) (SMP0186538)

Organism: Homo sapiens
Category: Metabolite Pathway / Metabolic

Summary:
Cardiolipin (CL) is an important component of the inner mitochondrial membrane where it constitutes about 20% of the total lipid composition. It is essential for the optimal function of numerous enzymes that are involved in mitochondrial energy metabolism (Wikipedia). Cardiolipin biosynthesis occurs mainly in the mitochondria, but there also exists an alternative synthesis route for CDP-diacylglycerol that takes place in the endoplasmic reticulum. This second route may supplement this pathway. All membrane-localized enzymes are coloured dark green in the image. First, dihydroxyacetone phosphate (or glycerone phosphate) from glycolysis is used by the cytosolic enzyme glycerol-3-phosphate dehydrogenase [NAD(+)] to synthesize sn-glycerol 3-phosphate. Second, the mitochondrial outer membrane enzyme glycerol-3-phosphate acyltransferase esterifies an acyl-group to the sn-1 position of sn-glycerol 3-phosphate to form 1-acyl-sn-glycerol 3-phosphate (lysophosphatidic acid or LPA). Third, the enzyme 1-acyl-sn-glycerol-3-phosphate acyltransferase converts LPA into phosphatidic acid (PA or 1,2-diacyl-sn-glycerol 3-phosphate) by esterifying an acyl-group to the sn-2 position of the glycerol backbone. PA is then transferred to the inner mitochondrial membrane to continue cardiolipin synthesis. Fourth, magnesium-dependent phosphatidate cytidylyltransferase catalyzes the conversion of PA into CDP-diacylglycerol. Fifth, CDP-diacylglycerol--glycerol-3-phosphate 3-phosphatidyltransferase synthesizes phosphatidylglycerophosphate (PGP). Sixth, phosphatidylglycerophosphatase and protein-tyrosine phosphatase dephosphorylates PGP to form phosphatidylglycerol (PG). Last, cardiolipin synthase catalyzes the synthesis of cardiolipin by transferring a phosphatidyl group from a second CDP-diacylglycerol to PG. It requires a divalent metal cation cofactor.

References:
PMID 16678169, PMID 21173190, PMID 22409430, PMID 16460752, PMID 24549054, PMID 7772607, PMID 14702039, PMID 17974005